One subsystem of SRR9220159.asm1 (Gibbons-Lab/2021_microbiome_course_data), a genome-scale metabolic model of an organism or community that the file does not name: 38 reactions and 46 genes.
The model file names no subsystems; reactions are grouped by the subsystem or pathway that their identifiers have in BiGG, VMH, KEGG or MetaCyc, so a group may be only a fragment of its pathway.

reaction | equation | compartment | EC | gene rule | PMID
D-alanine-D-alanine dipeptidase | D-Alanyl-D-alanine + H2O => 2 D-Alanine | cytosol | 3.4.13.22 | k141_136_7 or k141_60_114 | -
Murein D,D-endopeptidase (murein3px4p) (periplasm) | H2O + Two disacharide linked murein units, tripeptide crosslinked tetrapeptide (A2pm->D-ala) (middle of chain) => Two linked disacharide tetrapeptide and tripeptide murein units (uncrosslinked, middle of chain) | periplasm | - | k141_100_11 or k141_101_61 or k141_129_37 or k141_129_78 or k141_201_29 or k141_60_120 or k141_88_110 | -
Murein lytic transglycosylase (murein4p3p) (periplasm) | Two linked disacharide tetrapeptide and tripeptide murein units (uncrosslinked, middle of chain) => N-Acetyl-D-glucosamine(anhydrous)N-Acetylmuramyl-tripeptide + N-Acetyl-D-glucosamine(anhydrous)N-Acetylmuramyl-tetrapeptide | periplasm | - | k141_126_10 or k141_145_6 or k141_183_5 or k141_211_39 or k141_215_39 or k141_253_57 or k141_47_44 or k141_77_29 | -
N-Acetyl-D-glucosamine(anhydrous)N-Acetylmuramyl-tripeptide amidase (periplasm) | N-Acetyl-D-glucosamine(anhydrous)N-Acetylmuramyl-tripeptide + H2O => L-alanine-D-glutamate-meso-2,6-diaminoheptanedioate + N-Acetyl-D-glucosamine(anhydrous)N-Acetylmuramic acid | periplasm | - | k141_215_38 or k141_42_91 or k141_68_105 or k141_71_51 | -
Tripeptide (LalaDgluMdap) transport via ABC system (periplasm) | L-alanine-D-glutamate-meso-2,6-diaminoheptanedioate [periplasm] + ATP [cytosol] + H2O [cytosol] => L-alanine-D-glutamate-meso-2,6-diaminoheptanedioate [cytosol] + ADP [cytosol] + H+ [cytosol] + Phosphate [cytosol] | several | - | k141_129_80 or k141_129_81 or k141_129_82 or k141_129_83 or (k141_129_80 and k141_129_81 and k141_129_82 and k141_129_83) or (k141_169_17 and k141_231_16 and k141_231_17 and k141_231_18 and k141_231_19) or (k141_231_15 and k141_231_16 and k141_231_17 and k141_231_18 and k141_231_19) | -
L-alanyl-gamma-D-glutamyl-meso-diaminopimelate hydrolase | L-alanine-D-glutamate-meso-2,6-diaminoheptanedioate + H2O => Meso-2,6-Diaminoheptanedioate + L-alanine-D-glutamate | cytosol | - | k141_169_21 | -
L-alanyl-gamma-glutamate epimerase | L-alanine-D-glutamate <=> L-alanine-L-glutamate | cytosol | 5.1.1.20 | k141_169_22 | -
L-alanyl-gamma-L-glutamate peptidase | L-alanine-L-glutamate + H2O => L-Alanine + L-Glutamate | cytosol | 3.4.13.18 | k141_227_21 or k141_41_39 or k141_68_15 | -
UDP-N-acetylmuramate:L-alanyl-gamma-D-glutamyl-meso-diaminopimelate ligase | L-alanine-D-glutamate-meso-2,6-diaminoheptanedioate + ATP + UDP-N-acetylmuramate => ADP + H+ + Phosphate + UDP-N-acetylmuramoyl-L-alanyl-D-gamma-glutamyl-meso-2,6-diaminopimelate | cytosol | - | k141_68_39 | -
GlcNAc-anhMurNAc transport in via proton symport (periplasm) | N-Acetyl-D-glucosamine(anhydrous)N-Acetylmuramic acid [periplasm] + H+ [periplasm] => N-Acetyl-D-glucosamine(anhydrous)N-Acetylmuramic acid [cytosol] + H+ [cytosol] | several | - | k141_60_64 | -
N-Acetyl-D-glucosamine(anhydrous)N-Acetylmuramyl beta -1,4-N-acetylglucosaminidase | N-Acetyl-D-glucosamine(anhydrous)N-Acetylmuramic acid + H2O => N-Acetyl-D-glucosamine + 1,6-anhydrous-N-Acetylmuramate | cytosol | - | k141_47_34 or k141_60_94 | -
N-acetylglucosamine kinase | N-Acetyl-D-glucosamine + ATP => N-Acetyl-D-glucosamine 6-phosphate + ADP + H+ | cytosol | 2.7.1.59 | k141_47_22 | -
1,6-anhydrous-N-Acetylmuramate kinase | 1,6-anhydrous-N-Acetylmuramate + ATP + H2O => N-acetylmuramate 6-phosphate + ADP + H+ | cytosol | - | k141_100_26 | -
GlcNAc-anhMurNAc tripeptide transport in via proton symport (periplasm) | N-Acetyl-D-glucosamine(anhydrous)N-Acetylmuramyl-tripeptide [periplasm] + H+ [periplasm] => N-Acetyl-D-glucosamine(anhydrous)N-Acetylmuramyl-tripeptide [cytosol] + H+ [cytosol] | several | - | k141_60_64 | -
N-Acetyl-D-glucosamine(anhydrous)N-Acetylmuramyl-tripeptide amidase | N-Acetyl-D-glucosamine(anhydrous)N-Acetylmuramyl-tripeptide + H2O => L-alanine-D-glutamate-meso-2,6-diaminoheptanedioate + N-Acetyl-D-glucosamine(anhydrous)N-Acetylmuramic acid | cytosol | - | k141_215_38 or k141_253_173 | -
N-Acetyl-D-glucosamine(anhydrous)N-Acetylmuramyl-tripeptide beta -1,4-N-acetylglucosaminidase | N-Acetyl-D-glucosamine(anhydrous)N-Acetylmuramyl-tripeptide + H2O => N-Acetyl-D-glucosamine + 1,6-anhydrous-N-Acetylmuramyl-tripeptide | cytosol | - | k141_47_34 or k141_60_94 | -
Anhydrous-N-Acetylmuramyl-tripeptide amidase | 1,6-anhydrous-N-Acetylmuramyl-tripeptide + H2O => L-alanine-D-glutamate-meso-2,6-diaminoheptanedioate + 1,6-anhydrous-N-Acetylmuramate | cytosol | - | k141_215_38 or k141_253_173 | -
N-Acetyl-D-glucosamine(anhydrous)N-Acetylmuramyl-tetrapeptide amidase (periplasm) | N-Acetyl-D-glucosamine(anhydrous)N-Acetylmuramyl-tetrapeptide + H2O => L-alanine-D-glutamate-meso-2,6-diaminoheptanedioate-D-alanine + N-Acetyl-D-glucosamine(anhydrous)N-Acetylmuramic acid | periplasm | - | k141_215_38 or k141_42_91 or k141_68_105 or k141_71_51 | -
Tetrapeptide L,D-carboxypeptidase (periplasm) | L-alanine-D-glutamate-meso-2,6-diaminoheptanedioate-D-alanine + H2O => L-alanine-D-glutamate-meso-2,6-diaminoheptanedioate + D-Alanine | periplasm | - | k141_129_78 | -
Tetrapeptide (LalaDgluMdapDala) transport via ABC system (periplasm) | L-alanine-D-glutamate-meso-2,6-diaminoheptanedioate-D-alanine [periplasm] + ATP [cytosol] + H2O [cytosol] => L-alanine-D-glutamate-meso-2,6-diaminoheptanedioate-D-alanine [cytosol] + ADP [cytosol] + H+ [cytosol] + Phosphate [cytosol] | several | - | k141_129_80 or k141_129_81 or k141_129_82 or k141_129_83 or (k141_129_80 and k141_129_81 and k141_129_82 and k141_129_83) or (k141_231_16 and k141_231_17 and k141_231_18 and k141_231_19) or (k141_231_15 and k141_231_16 and k141_231_17 and k141_231_18 and k141_231_19) | -
Tetrapeptide L,D-carboxypeptidase | L-alanine-D-glutamate-meso-2,6-diaminoheptanedioate-D-alanine + H2O => L-alanine-D-glutamate-meso-2,6-diaminoheptanedioate + D-Alanine | cytosol | - | k141_77_28 | -
UDP-N-acetylmuramate:L-alanyl-gamma-D-glutamyl-meso-diaminopimelate-D-alanine ligase | L-alanine-D-glutamate-meso-2,6-diaminoheptanedioate-D-alanine + ATP + UDP-N-acetylmuramate => ADP + H+ + Phosphate + UDP-N-acetylmuramoyl-L-alanyl-D-gamma-glutamyl-meso-2,6-diaminopimelate-D-alanine | cytosol | - | k141_68_39 | -
UDP-N-acetylmuramoyl-L-alanyl-D-gamma-glutamyl-meso-2,6-diaminopimelate-D-alanine L,D-carboxypeptidase | H2O + UDP-N-acetylmuramoyl-L-alanyl-D-gamma-glutamyl-meso-2,6-diaminopimelate-D-alanine => D-Alanine + UDP-N-acetylmuramoyl-L-alanyl-D-gamma-glutamyl-meso-2,6-diaminopimelate | cytosol | - | k141_77_28 | -
N-Acetyl-D-glucosamine(anhydrous)N-Acetylmuramyl-tetrapeptide L,D-carboxypeptidase (periplasmic) | N-Acetyl-D-glucosamine(anhydrous)N-Acetylmuramyl-tetrapeptide + H2O => D-Alanine + N-Acetyl-D-glucosamine(anhydrous)N-Acetylmuramyl-tripeptide | periplasm | - | k141_129_78 | -
GlcNAc-anhMurNAc tetrapeptide transport in via proton symport (periplasm) | N-Acetyl-D-glucosamine(anhydrous)N-Acetylmuramyl-tetrapeptide [periplasm] + H+ [periplasm] => N-Acetyl-D-glucosamine(anhydrous)N-Acetylmuramyl-tetrapeptide [cytosol] + H+ [cytosol] | several | - | k141_60_64 | -
N-Acetyl-D-glucosamine(anhydrous)N-Acetylmuramyl-tetrapeptide amidase | N-Acetyl-D-glucosamine(anhydrous)N-Acetylmuramyl-tetrapeptide + H2O => L-alanine-D-glutamate-meso-2,6-diaminoheptanedioate-D-alanine + N-Acetyl-D-glucosamine(anhydrous)N-Acetylmuramic acid | cytosol | - | k141_215_38 or k141_253_173 | -
N-Acetyl-D-glucosamine(anhydrous)N-Acetylmuramyl-tetrapeptide L,D-carboxypeptidase | N-Acetyl-D-glucosamine(anhydrous)N-Acetylmuramyl-tetrapeptide + H2O => D-Alanine + N-Acetyl-D-glucosamine(anhydrous)N-Acetylmuramyl-tripeptide | cytosol | - | k141_77_28 | -
N-Acetyl-D-glucosamine(anhydrous)N-Acetylmuramyl-tetrapeptide beta -1,4-N-acetylglucosaminidase | N-Acetyl-D-glucosamine(anhydrous)N-Acetylmuramyl-tetrapeptide + H2O => N-Acetyl-D-glucosamine + 1,6-anhydrous-N-Acetylmuramyl-tetrapeptide | cytosol | - | k141_47_34 or k141_60_94 | -
Anhydrous-N-Acetylmuramyl-tetrapeptide amidase | 1,6-anhydrous-N-Acetylmuramyl-tetrapeptide + H2O => L-alanine-D-glutamate-meso-2,6-diaminoheptanedioate-D-alanine + 1,6-anhydrous-N-Acetylmuramate | cytosol | - | k141_215_38 or k141_253_173 | -
Anhydrous-N-Acetylmuramyl-tetrapeptide L,D-carboxypeptidase | 1,6-anhydrous-N-Acetylmuramyl-tetrapeptide + H2O => D-Alanine + 1,6-anhydrous-N-Acetylmuramyl-tripeptide | cytosol | - | k141_77_28 | -
Murein D,D-endopeptidase (murein5px4p) (periplasm) | H2O + Two disacharide linked murein units, pentapeptide crosslinked tetrapeptide (A2pm->D-ala) (middle of chain) => Two linked disacharide pentapeptide and tetrapeptide murein units (uncrosslinked, middle of chain) | periplasm | - | k141_100_11 or k141_101_61 or k141_129_37 or k141_129_78 or k141_201_29 or k141_60_120 or k141_88_110 | -
Murein D,D-endopeptidase (murein4px4px4p) (periplasm) | H2O + Three disacharide linked murein units (tetrapeptide crosslinked tetrapeptide (A2pm->D-ala) & tetrapeptide corsslinked tetrapeptide (A2pm->D-ala)) (middle of chain) => Three disacharide linked murein units (tetrapeptide crosslinked tetrapeptide (A2pm->D-ala), one uncrosslinked tetrapaptide) (middle of chain) | periplasm | - | k141_100_11 or k141_101_61 or k141_129_37 or k141_129_78 or k141_201_29 or k141_60_120 or k141_88_110 | -
Murein lytic transglycosylase (murein4px4p4p) (periplasm) | Three disacharide linked murein units (tetrapeptide crosslinked tetrapeptide (A2pm->D-ala), one uncrosslinked tetrapaptide) (middle of chain) => N-Acetyl-D-glucosamine(anhydrous)N-Acetylmuramyl-tetrapeptide + Two disacharide linked murein units, tetrapeptide corsslinked tetrapeptide (A2pm->D-ala) (middle of chain) | periplasm | - | k141_126_10 or k141_145_6 or k141_183_5 or k141_211_39 or k141_215_39 or k141_253_57 or k141_47_44 or k141_77_29 | -
Murein D,D-endopeptidase (murein4px4p) (periplasm) | H2O + Two disacharide linked murein units, tetrapeptide corsslinked tetrapeptide (A2pm->D-ala) (middle of chain) => Two linked disacharide tetrapeptide murein units (uncrosslinked, middle of chain) | periplasm | - | k141_100_11 or k141_101_61 or k141_129_37 or k141_129_78 or k141_201_29 or k141_60_120 or k141_88_110 | -
Murein lytic transglycosylase (murein4p4p) (periplasm) | Two linked disacharide tetrapeptide murein units (uncrosslinked, middle of chain) => 2 N-Acetyl-D-glucosamine(anhydrous)N-Acetylmuramyl-tetrapeptide | periplasm | - | k141_126_10 or k141_145_6 or k141_183_5 or k141_211_39 or k141_215_39 or k141_253_57 or k141_47_44 or k141_77_29 | -
Murein L,D-endopeptidase (murein3px3p) (periplasm) | H2O + Two disacharide linked murein units, tripeptide crosslinked tripeptide (A2pm->A2pm) (middle of chain) => Two linked disacharide tripeptide murein units (uncrosslinked, middle of chain) | periplasm | - | k141_101_61 or k141_201_29 or k141_258_31 or k141_42_19 | -
Murein lytic transglycosylase (murein3p3p) (periplasm) | Two linked disacharide tripeptide murein units (uncrosslinked, middle of chain) => 2 N-Acetyl-D-glucosamine(anhydrous)N-Acetylmuramyl-tripeptide | periplasm | - | k141_126_10 or k141_145_6 or k141_183_5 or k141_211_39 or k141_215_39 or k141_253_57 or k141_47_44 or k141_77_29 | -
Murein L,D-endopeptidase (murein5px3p) (periplasm) | H2O + Two disacharide linked murein units, pentapeptide corsslinked tripeptide (A2pm->A2pm) (middle of chain) => Two linked disacharide pentapeptide and tripeptide murein units (uncrosslinked, middle of chain) | periplasm | - | k141_101_61 or k141_201_29 or k141_258_31 or k141_42_19 | -

Subsystem: Murein Recycling